AGORA2 Lactobacillus jensenii 27 2 CHN: Heme synthesis
Organism: Lactobacillus jensenii 27 2 CHN
5 reactions and 1 gene.
Reactions are grouped by the subsystem they have in other AGORA2 strains.

1. Ferrochelatase, Cytosol (FCLTc)
   Fe2+ + Protoporphyrin → 2 H+ + Protoheme  (cytoplasm)
   Genes: HMPREF0525_RS00075

2. glutamate-1-semialdehyde aminotransferase (G1SAT), EC 5.4.3.8
   L-Glutamate 1-semialdehyde ⇌ 5-Amino-4-oxopentanoate  (cytoplasm)

3. Porphobilinogen Synthase (PPBNGS), EC 4.2.1.24
   2 5-Amino-4-oxopentanoate → 2 H2O + H+ + Porphobilinogen  (cytoplasm)

4. Hydroxymethylbilane Synthase (HMBS), EC 2.5.1.61, 4.3.1.8
   H2O + 4 Porphobilinogen → Hydroxymethylbilane + 4 Ammonium  (cytoplasm)

5. Uroporphyrinogen-Iii Synthase (UPP3S), EC 4.2.1.75
   Hydroxymethylbilane → H2O + Uroporphyrinogen III  (cytoplasm)